One subsystem of Path2Models BMID000000142363, a genome-scale metabolic model of Shewanella baltica OS117: 1 reaction and 1 gene.
The model assigns no subsystems; reactions are grouped by the KEGG pathway of their KEGG reaction, so a group may be only a fragment of its pathway. Arrows are two-way because the pipeline did not curate directions.

1. (1S,2R)-1-C-(indol-3-yl)glycerol 3-phosphate D-glyceraldehyde-3-phosphate-lyase, EC 4.1.2.8, 4.2.1.20
   indole + D-glyceraldehyde 3-phosphate <-> (1S,2R)-1-C-(indol-3-yl)glycerol 3-phosphate(2-)  (intracellular)
   Genes: Sbal117_2839
   KEGG R02340

Subsystem: Benzoxazinoid biosynthesis